One subsystem of Andres (Talon-Jost/SynCom), a genome-scale metabolic model of an organism or community that the file does not name: 7 reactions and 5 genes.

1. ATP:L-aspartate 4-phosphotransferase, EC 2.7.2.4
   ATP + L-Aspartate <=> ADP + 4-Phospho-L-aspartate  (cytosol)
   Genes: gnl_DSMZ_unitig_0_quiver_consensus_5168887_5167688

2. L-Aspartate-4-semialdehyde:NADP+ oxidoreductase (phosphorylating), EC 1.2.1.11
   Phosphate + NADP + L-Aspartate4-semialdehyde <=> H+ + NADPH + 4-Phospho-L-aspartate  (cytosol)
   Genes: gnl_DSMZ_unitig_0_quiver_consensus_2211777_2212865

3. L-Homoserine:NAD+ oxidoreductase, EC 1.1.1.3
   H+ + NADH + L-Aspartate4-semialdehyde => NAD + L-Homoserine  (cytosol)
   Genes: gnl_DSMZ_unitig_0_quiver_consensus_1231838_1233070

4. ATP:L-homoserine O-phosphotransferase, EC 2.7.1.39
   ATP + L-Homoserine => H+ + ADP + O-Phospho-L-homoserine  (cytosol)
   Genes: gnl_DSMZ_unitig_0_quiver_consensus_96155_95217

5. O-phospho-L-homoserine phosphate-lyase (adding water;L-threonine-forming), EC 4.2.3.1
   H2O + O-Phospho-L-homoserine <=> Phosphate + L-Threonine  (cytosol)
   Genes: gnl_DSMZ_unitig_0_quiver_consensus_1233178_1234578

6. L-Homoserine:NADP+ oxidoreductase, EC 1.1.1.3
   H+ + NADPH + L-Aspartate4-semialdehyde => NADP + L-Homoserine  (cytosol)
   Genes: gnl_DSMZ_unitig_0_quiver_consensus_1231838_1233070

7. O-Phospho-4-hydroxy-L-threonine phospho-lyase (adding water), EC 4.2.3.1
   H2O + 4-(Phosphonooxy)-threonine <=> Phosphate + 4-Hydroxy-L-threonine  (cytosol)
   Genes: gnl_DSMZ_unitig_0_quiver_consensus_1233178_1234578

Genes: gnl_DSMZ_unitig_0_quiver_consensus_5168887_5167688, gnl_DSMZ_unitig_0_quiver_consensus_1233178_1234578, gnl_DSMZ_unitig_0_quiver_consensus_96155_95217, gnl_DSMZ_unitig_0_quiver_consensus_1231838_1233070, gnl_DSMZ_unitig_0_quiver_consensus_2211777_2212865

Subsystem: THRBIOSYN-GS